AUG15_reduced_model_CF_ZeLa_P2_Bio148 (LewisLabUCSD/iCHO3K): UNASSIGNED
Organism: an organism or community that the file does not name
105 reactions and 526 genes.

reaction | equation | compartment | EC | gene rule | PMID
TSCTS: thiosulfate cyanide transsulfurase | H+ + thiosulfate + hydrogen cyanide <-> sulfurous acid + thiocyanate | mitochondrion | - | Tst | -
CYANSTm: Cyanide sulfurtransferase, mitochondrial | thiosulfate + hydrogen cyanide <-> H+ + sulfite + thiocyanate | mitochondrion | 2.8.1.1 | Tst | -
r0383: Pyruvate dehydrogenase (lipoamide) | pyruvate + H+ + lipoamide c8h15nos2 -> co2 + s-acetyldihydrolipoamide | mitochondrion | 1.2.4.1 | Pdhx and (Pdha1 or LOC100772790) and Pdhb | -
r0555: Pyruvate dehydrogenase (dihydrolipoamide acetyltransferase) | CoA + s-acetyldihydrolipoamide -> acetyl-coa + dihydrolipoamide c8h17nos2 | mitochondrion | 2.3.1.12, 2.3.1.168 | Dlat | -
r0556: Oxoglutarate dehydrogenase (dihydrolipoamide S-succinyltransferase) | succinyl-coa + dihydrolipoamide c8h17nos2 <-> CoA + s-succinyldihydrolipoamide | mitochondrion | 2.3.1.61 | Dlst | -
r0620: 2-oxoglutarate dehydrogenase E1 component | lipoamide c8h15nos2 + 3-carboxy-1-hydroxypropyl-thpp <-> thiamine diphosphate + s-succinyldihydrolipoamide | mitochondrion | 1.2.4.2 | Ogdh or Ogdhl or Dhtkd1 | -
r0163: 2-oxoglutarate dehydrogenase E1 component | H+ + 2-oxoglutarate + thiamine diphosphate -> co2 + 3-carboxy-1-hydroxypropyl-thpp | mitochondrion | 1.2.4.2 | Ogdh or Ogdhl or Dhtkd1 | -
r0425: isocitrate dehydrogenase (NAD) | NAD+ + isocitrate <-> H+ + NADH + oxalatosuccinate(3-) | mitochondrion | - | Idh3a and Idh3b and Idh3g | -
r0083: oxalosuccinate carboxy-lyase (mitochondrial) | H+ + oxalatosuccinate(3-) <-> 2-oxoglutarate + co2 | mitochondrion | 1.1.1.42 | Idh2 or LOC100764431 | -
r0384: 2-oxoglutarate:[dihydrolipoyllysine-residue succinyltransferase]-lipoyllysine 2-oxidoreductase (decarboxylating, acceptor-succinylating) EC:1.2.4.2 | H+ + 2-oxoglutarate + lipoamide c8h15nos2 -> co2 + s-succinyldihydrolipoamide | mitochondrion | 1.2.4.2 | Ogdh | -
r0423: Isocitrate:NADP+ oxidoreductase (decarboxylating) Citrate cycle (TCA cycle) EC:1.1.1.42 | NADP+ + isocitrate <-> H+ + NADPH + oxalatosuccinate(3-) | mitochondrion | 1.1.1.42 | Idh1 or Idh2 | -
r1109: Citrate oxaloacetate-lyase ((pro-3S)-CH2COO- -->acetate) Citrate cycle (TCA cycle) EC:4.1.3.6 | citrate -> oxaloacetate + acetate | mitochondrion | 4.1.3.6 | Clybl | -
r0242: alkaline phosphatase (extracellular) | h2o + dihydroxyacetone phosphate <-> phosphate + dihydroxyacetone | extracellular space | 3.1.3, 3.1.3.1, 3.1.3.2 | Alpl | -
r0246: Glyceraldehyde oxidoreductase (NADP), mitochondrial | NADP+ + glycerol -> H+ + NADPH + d-glyceraldehyde | mitochondrion | 1.1.1.2, 1.1.1.21, 1.1.1.372 | Akr1a1 or Akr1b1 | -
r0393: Alcohol dehydrogenase (glycerol), mitochondria | h2o + NAD+ + d-glyceraldehyde -> 2 H+ + NADH + d-glycerate | mitochondrion | 1.2.1.3 | LOC100757658 or Aldh2 or Aldh1b1 or Aldh9a1 or Aldh7a1 | -
r0340: ATP:(R)-glycerate 3-phosphotransferase Glycine, serine and threonine metabolism EC:2.7.1.31 | atp c10h12n5o13p3 + d-glycerate -> H+ + adp c10h12n5o10p2 + 3-phospho-d-glycerate | mitochondrion | 2.7.1.31 | Glyctk | -
ACOD: Aconitate decarboxylase | co2 + itaconate c5h4o4 <-> H+ + cis-aconitate | mitochondrion | - | Acod1 | -
AHDTDTDH: 2-Amino-4-hydroxy-6-(erythro-1,2,3-trihydroxypropyl) dihydropteridine triphosphate 7,8-8,9-dihydrolase | 4 H+ + h2o + 2-amino-4-hydroxy-6-(erythro-1,2,3-trihydroxypropyl)dihydropteridine triphosphate <-> 2,5-diamino-6-(5-triphosphoryl-3,4-trihydroxy-2-oxopentyl)- amino-4-oxopyrimidine | cytosol | - | - | -
GTPDHH: GTP 7,8-8,9-dihydrolase | 4 H+ + 2,5-diaminopyrimidine nucleoside triphosphate <-> 2,5-diamino-6-(5-triphosphoryl-3,4-trihydroxy-2-oxopentyl)- amino-4-oxopyrimidine | cytosol | - | Ca5a or Ca5b or LOC100752607 or Ca6 or Ca9 or Ca4 or Ca14 or LOC100761433 or Ca8 or Ca7 or Ca13 or Ca1 or Ca12 or Ca3 or Ca2 | -
ALCD1: alcohol dehydrogenase (methanol) | NAD+ + methanol <-> H+ + NADH + formaldehyde | cytosol | 1.1.1.244 | LOC100767633 or LOC100756617 or LOC100760081 or LOC100767061 or Adh7 or Adh5 or Adhfe1 or LOC100773005 | -
r1377: S-(hydroxymethyl)glutathione synthase | reduced glutathione + formaldehyde <-> s-(hydroxymethyl)glutathione(1-) | cytosol | - | - | -
r1378: S-(hydroxymethyl)glutathione dehydrogenase | NAD+ + s-(hydroxymethyl)glutathione(1-) <-> H+ + NADH + s-formylglutathione | cytosol | - | Adh5 | -
ATAx: ATPase | h2o + atp c10h12n5o13p3 -> H+ + adp c10h12n5o10p2 + phosphate | peroxisome | - | Atad1 | -
CATp: catalase A, peroxisomal | 2 hydrogen peroxide -> 2 h2o + o2 | peroxisome | 1.11.1.21, 1.11.1.6 | Cat | -
DMT: DNA (cytosine-5-)-methyltransferase | s-adenosyl-l-methionine + dna cytosine <-> s-adenosyl-l-homocysteine + dna 5-methylcytosine + H+ | nucleus | 2.1.1.37 | LOC100760192 or LOC100751727 | -
FADRx2: flavin reductase (NADPH) | H+ + NADPH + FAD -> NADP+ + FADH2 | cytosol | 1.5.1.30, 1.5.1.45 | Blvrb or Blvra | -
FCYTOB5OXRr: NADH:ferricytochrome-b5 oxidoreductase | NADH + 2 ferricytochrome b5 -> H+ + NAD+ + 2 ferrocytochrome b5 | endoplasmic reticulum | - | LOC100773531 or LOC100752211 or LOC100765093 | -
FCYTOB5OXRyr: NADPH:ferricytochrome-b5 oxidoreductase | NADPH + 2 ferricytochrome b5 -> H+ + NADP+ + 2 ferrocytochrome b5 | endoplasmic reticulum | - | LOC100760537 | -
HMR_7741: Ferredoxin:NADP+ Oxidoreductase | H+ + NADP+ + 2 reduced <-> NADPH + 2 oxidized | mitochondrion | - | Fdxr | -
PCS: Propanoate:CoA Synthase | atp c10h12n5o13p3 + 2 H+ + propionate (n-c3:0) -> diphosphate + propinol adenylate | cytosol | - | Acss3 or Acss2 or Acss1 | -
r0220: Propinol adenylate:CoA ligase (AMP-forming) | CoA + propinol adenylate <-> amp c10h12n5o7p + 2 H+ + propanoyl-coa | cytosol | - | Acss2 or Aacs | -
PCSm: Propanoate:CoA Synthase, mitochondrial | 2 H+ + atp c10h12n5o13p3 + propionate (n-c3:0) -> diphosphate + propinol adenylate | mitochondrion | - | Acss3 or Acss2 or Acss1 | -
r0221: Propinol adenylate:CoA ligase (AMP-forming) | CoA + propinol adenylate <-> 2 H+ + propanoyl-coa + amp c10h12n5o7p | mitochondrion | - | Acss2 or Aacs | -
r0683: Propanoyl Coenzyme A: (Acceptor) 2, 3-Oxidoreductase | ubiquinone-10 + propanoyl-coa -> ubiquinol-10 + acryloyl-coa(4-) | mitochondrion | - | Acadm | -
PPA2: inorganic triphosphatase | h2o + inorganic triphosphate -> H+ + diphosphate + phosphate | cytosol | 3.6.1.25 | - | -
PPAer: inorganic diphosphatase, endoplasmic reticulum | h2o + diphosphate -> H+ + 2 phosphate | endoplasmic reticulum | 3.6.1.1 | G6pc2 or G6pc3 or G6pc1 | -
PPAn: inorganic diphosphatase, nuclear | h2o + diphosphate -> H+ + 2 phosphate | nucleus | 3.6.1.1 | Lhpp | -
PRDX: Peroxidase (multiple substrates) | hydrogen peroxide + methanol -> 2 h2o + formaldehyde | cytosol | 1.11.1.21, 1.11.1.6, 1.11.1.7 | Prdx6 or Epx | -
R_group_phosphotase_1: R group phosphotase 1 | atp c10h12n5o13p3 + CoA + rtotal c -> amp c10h12n5o7p + diphosphate + rtotalcoa c | cytosol | - | - | -
R_group_phosphotase_3: R group phosphotase 3 | atp c10h12n5o13p3 + CoA + r total 3 position -> amp c10h12n5o7p + diphosphate + rtotal3coa c | cytosol | - | - | -
r0196: Succinyl Coenzyme A:Glycine C-Succinyl-Transferase (Decarboxylating) | glycine + succinyl-coa <-> CoA + 2-amino-3-oxoadipate | mitochondrion | - | Alas1 or Alas2 | -
r0517: Succinyl Coenzyme A:Glycine C-Succinyl-Transferase (Decarboxylating) | H+ + 2-amino-3-oxoadipate <-> co2 + 5-amino-4-oxopentanoate | mitochondrion | - | Alas1 or Alas2 | -
r0317: citrate hydro-lyase Citrate cycle (TCA cycle) / Glyoxylate and dicarboxylate metabolism EC:4.2.1.4 | citrate <-> h2o + cis-aconitate(3-); (1z)-prop-1-ene-1,2,3-tricarboxylat | mitochondrion | - | Aco2 or Aco1 | -
r0426: isocitrate hydro-lyase Citrate cycle (TCA cycle) / Glyoxylate and dicarboxylate metabolism EC:4.2.1.3 | isocitrate <-> h2o + cis-aconitate(3-); (1z)-prop-1-ene-1,2,3-tricarboxylat | mitochondrion | - | Aco2 or Aco1 | -
r0380: Lactose 6-phosphate galactohydrolase | h2o + lactose-6p <-> phosphate + lactose c12h22o11 | extracellular space | - | Glb1 | -
r0385: 3-methyl-2-oxobutanoate:[dihydrolipoyllysine-residue (2-methylpropanoyl)transferase] lipoyllysine 2-oxidoreductase (decarboxylating, acceptor-2-methylpropanoylating) EC:1.2.4.4 | H+ + lipoamide c8h15nos2 + 3-methyl-2-oxobutanoate -> co2 + s-(2-methylpropanoyl)-dihydrolipoamide | mitochondrion | 1.2.4.4 | Bckdha and Bckdhb and Tmem91 | -
r0392: Alcohol dehydrogenase (glycerol) | h2o + NAD+ + d-glyceraldehyde -> 2 H+ + NADH + d-glycerate | cytosol | - | LOC100757658 or Aldh2 or Aldh1b1 or Aldh9a1 or Aldh7a1 | -
r0408: Phosphofructokinase (s7p) | atp c10h12n5o13p3 + sedoheptulose 7-phosphate -> H+ + adp c10h12n5o10p2 + sedoheptulose 1,7-bisphosphate(4-) | cytosol | - | Pfkp or Pfkl or Pfkm | -
r0407: Sedoheptulose 1,7-bisphosphate:D-glyceraldehyde-3-phosphate-lyase | sedoheptulose 1,7-bisphosphate(4-) <-> dihydroxyacetone phosphate + d-erythrose 4-phosphate | cytosol | - | Aldoa or Aldob or Aldoc | -
r0409: Phosphofructokinase (s7p:UTP) | Uridine 5'-triphosphate + sedoheptulose 7-phosphate -> H+ + udp c9h11n2o12p2 + sedoheptulose 1,7-bisphosphate(4-) | cytosol | - | Pfkp or Pfkl or Pfkm | -
r0424: Isocitrate:NADP+ oxidoreductase (decarboxylating) Citrate cycle (TCA cycle) EC:1.1.1.42 | isocitrate + NADP+ <-> H+ + NADPH + oxalatosuccinate(3-) | peroxisome | 1.1.1.42 | Idh1 or Idh2 | -
r0084: oxalosuccinate carboxy-lyase (peroxisomal) | H+ + oxalatosuccinate(3-) <-> 2-oxoglutarate + co2 | peroxisome | 1.1.1.42 | Idh1 or LOC100761102 | -
r0548: Aldehyde:NADP+ oxidoreductase Phenylalanine metabolism EC:1.2.1.5 | h2o + NADP+ + phenylacetaldehyde <-> 2 H+ + NADPH + phenylacetic acid | mitochondrion | 1.2.1.19, 1.2.1.5 | Aldh1b1 or Aldh2 or Aldh4a1 or Aldh5a1 or Aldh6a1 or LOC100755596 or LOC100757371 or Aldh1a3 | -
r0546: Aldehyde dehydrogenase (phenylacetaldehyde, NAD) | h2o + NAD+ + phenylacetaldehyde <-> 2 H+ + NADH + phenylacetic acid | mitochondrion | 1.2.1.39, 1.2.1.5 | Aldh1a3 or LOC100755596 or LOC100761706 or LOC100768654 or LOC100757658 or LOC100757371 or LOC100768367 or Aldh7a1 or Aldh9a1 or Aldh3b2 or Aldh1a2 or LOC100756470 or Aldh8a1 | -
r0627: Galactosylglycerol galactohydrolase | h2o + galactosylglycerol <-> d-galactose + glycerol | extracellular space | 3.2.1.22 | Gla | -
r0752: 3,4-Dihydroxymandelaldehyde:NAD+ oxidoreductase Tyrosine metabolism EC:1.2.1.5 | h2o + NAD+ + 3,4-dihydroxymandelaldehyde <-> 2 H+ + NADH + 3,4-dihydroxymandelate | mitochondrion | 1.2.1.5 | Aldh2 or LOC100757371 or Aldh1b1 or LOC100755596 or Aldh1a3 | -
r0753: 3,4-Dihydroxymandelaldehyde:NADP+ oxidoreductase Tyrosine metabolism EC:1.2.1.5 | h2o + NADP+ + 3,4-dihydroxymandelaldehyde <-> 2 H+ + NADPH + 3,4-dihydroxymandelate | mitochondrion | 1.2.1.5 | LOC100755596 or LOC100757371 or Aldh3b2 or Aldh1a3 | -
r0754: 3-Methoxy-4-hydroxyphenylacetaldehyde:NAD+ oxidoreductase | h2o + NAD+ + 3-methoxy-4-hydroxyphenylacetaldehyde <-> 2 H+ + NADH + homovanillate | mitochondrion | 1.2.1.5 | LOC100755596 or LOC100757371 or Aldh3b2 or Aldh1a3 | -
r0755: 3-Methoxy-4-hydroxyphenylacetaldehyde:NADP+ oxidoreductase Tyrosine metabolism EC:1.2.1.5 | h2o + NADP+ + 3-methoxy-4-hydroxyphenylacetaldehyde <-> 2 H+ + NADPH + homovanillate | mitochondrion | - | Aldh2 or LOC100757371 or Aldh1b1 or LOC100755596 or Aldh1a3 | -
r0756: 3-Methoxy-4-hydroxyphenylglycolaldehyde:NAD+ oxidoreductase Tyrosine metabolism EC:1.2.1.5 | h2o + NAD+ + 3-methoxy-4-hydroxyphenylglycolaldehyde <-> 2 H+ + NADH + 3-methoxy-4-hydroxymandelate | mitochondrion | 1.2.1.5 | Aldh2 or LOC100757371 or Aldh1b1 or LOC100755596 or Aldh1a3 | -
r0757: 3-Methoxy-4-hydroxyphenylglycolaldehyde:NADP+ oxidoreductase Tyrosine metabolism EC:1.2.1.5 | h2o + NADP+ + 3-methoxy-4-hydroxyphenylglycolaldehyde <-> 2 H+ + NADPH + 3-methoxy-4-hydroxymandelate | mitochondrion | 1.2.1.5 | Aldh2 or LOC100757371 or Aldh1b1 or LOC100755596 or Aldh1a3 | -
r0775: Formamidopyrimidine nucleoside triphosphate 7,8-8,9-dihydrolase | h2o + formamidopyrimidine nucleoside triphosphate <-> 5 H+ + formate + 2,5-diaminopyrimidine nucleoside triphosphate | cytosol | 3.5.4.16 | Gch1 | -
r0779: 3-Hydroxy-2-Methylpropanoyl Coenzyme A Hydrolase | h2o + 3-hydroxyisobutyryl coenzyme a -> CoA + H+ + 3-hydroxy-2-methylpropanoate | mitochondrion | - | Hibch | -
r1446: Acyl-CoA Oxidase | ubiquinone-10 + butanoyl-coa -> ubiquinol-10 + crotonoyl-coa | mitochondrion | - | Acox3 or Acox1 | -
RE0383C: RE0383 | NADP+ + l-gulonate <-> H+ + NADPH + d-glucuronate | cytosol | - | Akr1a1 or Akr1b1 | -
TRDR2: NAD(P)H quinone dehydrogenase 1 | H+ + NADPH + ubiquinone-10 -> NADP+ + ubiquinol-10 | cytosol | - | Txnrd1 or Nqo1 | -
TRDR3: NAD(P)H quinone dehydrogenase 2 | H+ + NADH + ubiquinone-10 -> NAD+ + ubiquinol-10 | cytosol | - | Txnrd1 or Nqo1 | -
r0386: 4-methyl-2-oxopentanoate:[dihydrolipoyllysine-residue (2-methylpropanoyl)transferase] lipoyllysine 2-oxidoreductase (decarboxylating, acceptor-2-methylpropanoylating) EC:1.2.4.4 | H+ + lipoamide c8h15nos2 + 4-methyl-2-oxopentanoate -> co2 + s-(3-methylbutanoyl)-dihydrolipoamide | mitochondrion | 1.2.4.4 | Bckdhb and Bckdha and LOC107978331 | -
r0656: Dihydrolipoyllysine-residue (2-methylpropanoyl)transferase, Isovaleryl-CoA forming | CoA + s-(3-methylbutanoyl)-dihydrolipoamide -> dihydrolipoamide c8h17nos2 + isovaleryl-coa | mitochondrion | 2.3.1.168 | LOC100759869 | -
r0451: 2-Oxoadipate:lipoamde 2-oxidoreductase(decarboxylating and acceptor-succinylating) | H+ + lipoamide c8h15nos2 + 2 oxoadipate c6h6o5 -> co2 + s-glutaryldihydrolipoamide | mitochondrion | 1.2.4.2 | Ogdh or Ogdhl or Dhtkd1 | -
r0557: Glutaryl-CoA:dihydrolipoamide S-succinyltransferase Lysine degradation EC:2.3.1.61 | CoA + s-glutaryldihydrolipoamide -> dihydrolipoamide c8h17nos2 + glutaryl coenzyme a | mitochondrion | 2.3.1.61 | Dlst | -
r0642: (S)-Methylmalonate semialdehyde:NAD+ oxidoreductase | h2o + NAD+ + 2-methyl-3-oxopropanoate <-> 2 H+ + NADH + methylmalonate | cytosol | 1.2.1.3 | LOC100757658 or Aldh2 or Aldh1b1 or Aldh9a1 or Aldh7a1 | -
r0644: (S)-Methylmalonate semialdehyde:oxygen oxidoreductase | h2o + o2 + 2-methyl-3-oxopropanoate -> H+ + hydrogen peroxide + methylmalonate | cytosol | 1.2.3.1 | LOC100765484 or LOC113830655 | -
r0670: 3-Methyl-2-oxopentanoate:lipoamide oxidoreductase(decarboxylating and acceptor-2-methylpropanoylating) | H+ + lipoamide c8h15nos2 + (s)-3-methyl-2-oxopentanoate -> co2 + s-(2-methylbutanoyl)-dihydrolipoamide | mitochondrion | 1.2.4.4 | Bckdhb and Bckdha and LOC107978331 | -
r0604: Dihydrolipoyllysine-residue (2-methylpropanoyl)transferase, 2-Methylbutanoyl-CoA forming | CoA + s-(2-methylbutanoyl)-dihydrolipoamide -> dihydrolipoamide c8h17nos2 + 2-methylbutanoyl-coa | mitochondrion | 2.3.1.168 | LOC100759869 | -
r0795: Spontaneous reaction | h2o + hydroxidodioxidosulfidosulfate(1-) -> 2 H+ + sulfate + hydrosulfide | cytosol | - | - | -
HMR_9516: [Pyruvate Dehydrogenase (Lipoamide)]-Phosphate Phosphohydrolase | h2o + [pyruvate dehydrogenase (acetyl-transferring)] phosphate -> phosphate + [pyruvate dehydrogenase (acetyl-transferring)] | cytosol | - | Pdp1 or Pdp2 | -
HMR_9517: ATP:[Pyruvate Dehydrogenase (Lipoamide)] Phosphotransferase | atp c10h12n5o13p3 + [pyruvate dehydrogenase (acetyl-transferring)] -> H+ + adp c10h12n5o10p2 + [pyruvate dehydrogenase (acetyl-transferring)] phosphate | cytosol | - | Pdk4 or Pdk2 or Pdk3 or Pdk1 | -
HMR_9577: Non-Specific Serine/Threonine Protein Kinase | atp c10h12n5o13p3 + protein -> adp c10h12n5o10p2 + phosphoprotein | cytosol | - | Camkk1 or Prkar2b or Map3k14 or Map3k9 or Cdkl3 or Mark4 or Cdkl5 or Camk1g or Dyrk4 or Map4k3 or Clk1 or Prkch or Vrk2 or Map2k3 or Dapk2 or Trio or Mapk9 or Eif2ak2 or Cdk14 or Camk2b or Riok2 or Cdk17 or Wnk1 or Hipk2 or Pkn2 or Map2k4 or Slk or Prkcq or Cdk13 or LOC100756860 or Rock1 or Mast4 or Mapk6 or Tesk2 or Csnk2a2 or Map4k4 or LOC100773612 or Myo3b or Prkaca or Rps6ka6 or Speg or Mark2 or Stk10 or Map3k13 or Nuak1 or Mark3 or Map2k7 or Pak3 or Araf or Mok or Stk17b or Ulk2 or Map3k4 or Mast2 or Eif2ak1 or Nlk or Aurka or Mapkapk5 or Irak3 or Map3k20 or Trpm7 or Map3k1 or LOC100757928 or Srpk1 or Cdc7 or Mast3 or Mknk2 or Mapk1 or Cdkl1 or Vrk1 or Rps6ka5 or Sgk2 or Stk4 or Csnk2a1 or Pak5 or Riok3 or Pim2 or Cdk16 or Stk24 or Mapk3 or Sgk3 or Ripk2 or Ikbkb or Stk3 or Map4k1 or Dmpk or Vrk3 or Aurkc or Dyrk1b or Akt2 or Prkd2 or Mast1 or Cdk6 or Prkag2 or Limk1 or Tgfbr1 or Tesk1 or Mapk8 or Bmpr1a or Map3k8 or Prkar1a or LOC100771767 or LOC100754361 or Hipk3 or Camkk2 or Mak or Mapk14 or Stk38 or Cilk1 or Prpf4b or Ttk or Cert1 or Clk4 or Csnk1a1 or Prkar2a or Mapkapk3 or Acvr2b or Nek4 or Acvr1 or Stk16 or Pask or Stk25 or Prkd3 or Aak1 or Mark1 or Akt3 or Cdk18 or Nek2 or Rps6ka1 or Stk11 or Sgk1 or Trpm6 or Nek6 or Nek9 or Mastl or Acvr2a or Cit or Pkn1 or Cdk2 or Acvr1c or Riok1 or Gtf2f1 or Stk35 or Wnk4 or Prkcg or Map2k2 or Dyrk2 or Pkmyt1 or Eif2ak4 or Ripk3 or Prkcsh or Stk33 or Pak4 or Map3k10 or Pnck or Lats1 or Prkab2 or Raf1 or Prkaa1 or Cdk8 or Dstyk or Dclk1 or Csnk1g2 or Cdk7 or Irak2 or Camk1 or Rock2 or Ern2 or Stk26 or Taok3 or Srpk2 or Map3k7 or Amhr2 or Acvr1b or Nek3 or Rps6kc1 or Cdk9 or Prpf4 or Ripk1 or Nek1 or Map2k5 or LOC100758984 or Cdk15 or LOC100774629 or Cdkl2 or Acvrl1 or Map3k12 or Tssk4 or Pdpk1 or Mink1 or Csnk1d or Mapk4 or Hunk or Akt1 or Plk4 or Map3k6 or Prkacb or Ikbke or Dyrk3 or Map3k21 or Cdc42bpa or Plk2 or Mylk4 or Tlk2 or Cask or Taf1 or Camk2g or Pak1 or LOC100754226 or Chek1 or Taok2 or Lats2 or Csnk1g3 or Nek7 or Uhmk1 or Camk4 or Stk32b or Prkca or Lrrk1 or Tnik or Cdk19 or Cdk20 or Mapk13 or LOC100754771 or Smg1 or Dyrk1a or Braf or Pink1 or Pskh1 or LOC100757073 or LOC100757365 or Pkn3 or Taok1 or Sik3 or Nek8 or Rps6ka4 or Prkaa2 or Tssk3 or Mapkapk2 or Hipk1 or Stk36 or Tgfbr2 or Nuak2 or Prkci or Snrk or Prkcd or Cdk5 or Fastk or Wnk2 or Melk or Stk32c or Ilk or Wee1 or Mapk7 or Prkcb or Plk1 or Cdk12 or Dapk3 or Ulk4 or Map4k2 or Pbk or Mlkl or Stk32a or Bub1 or Map3k2 or Sik2 or Cdk1 or Dclk2 or Prkce or Cdc42bpg or Eif2ak3 or Mos or Map3k11 or Plk3 or Brsk2 or Atr or Rps6kb2 or Clk2 or Ulk1 or Rps6ka3 or Ern1 or Gak or Aurkb or Clk3 or Pak2 or Map3k15 or Mapk15 or Aatk or Limk2 or Camk1d or Ripk4 or LOC100770091 or Chek2 or Prkx or Irak1 or Prkd1 or Srpk3 or Cdk10 or Mapk11 or Bcr or Mapk12 or Prkar1b or Sbk1 or Stk31 or Pik3r4 or Wnk3 or Dapk1 or Nek5 or Map3k5 or Irak4 or Pim3 or Tlk1 or Stk39 or Cdc42bpb or Map3k3 or Bmpr2 or Stk19 or Csnk2b or Cdkl4 or Tssk2 or Stk38l or Tssk1b or Chuk or LOC100766643 or Wee2 or LOC100773089 or Cdk3 | -
HMR_9578: Phosphoprotein Phosphohydrolase | h2o + phosphoprotein -> phosphate + protein | cytosol | - | LOC100761879 or Phlpp2 or Ctdp1 or Ppp2r3a or Ppp2r2c or LOC100760949 or Dusp12 or Phlpp1 or Ssh1 or Ppef1 or Ppm1f or Cdkn3 or Ppm1a or Ppp2cb or Ppp3cb or Ptpmt1 or Dusp16 or Epm2a or Dusp22 or Ppm1g or Ppp6c or Ppp1r3c or Dusp1 or Dusp4 or Ppp3cc or Rpap2 or Styxl1 or Dusp9 or Ppp1r1b or Ilkap or Dusp26 or Ppp1r1a or Ppp2r1b or Ppm1b or Dusp5 or LOC100752571 or Dusp6 or Ssh2 or Dusp10 or Dusp11 or Ctdsp1 or Ctdspl or Dusp15 or Ppp4c or Ppp1r3a or Ppp2r2b or Dusp2 or Dusp23 or Dusp14 or Dusp19 or Ppm1k or Dusp7 or Ppm1m or Ublcp1 or Dusp18 or Ppm1d or Ppp1ca or Ssh3 or Ppm1e or Ctdsp2 or Ppp1r2 or Dusp8 or Dusp28 or Dusp29 or LOC100755361 or Styxl2 or Ppp1cb or Ppp3r1 or Ppp2r2a or Pgam5 | -
r0023: NADH:Ferricytochrome-B5 Oxidoreductase | NADH + 2 ferricytochrome b5 -> H+ + NAD+ + 2 ferrocytochrome b5 | cytosol | - | LOC100773531 or LOC100752211 or LOC100765093 | -
r0510: Steroyl Coenzyme A, Hydrogen-Donor:Oxygen Oxidoreductase Polyunsaturated Fatty Acid Biosynthesis | 2 H+ + o2 + palmitoyl-coa (n-c16:0coa) + 2 ferrocytochrome b5 -> 2 h2o + hexadec-2-enoyl-CoA + 2 ferricytochrome b5 | cytosol | - | LOC100750890 or Scd5 | -
r0068: Acetyl adenylate:CoA ligase (AMP-forming) Pyruvate metabolism EC:6.2.1.1 | CoA + acetyl adenylate -> amp c10h12n5o7p + H+ + acetyl-coa | cytosol | 6.2.1.1 | Acss2 or Acss1 | -
SIAOACET: sialate O-acetyltransferase | H+ + acetyl-coa + n-acetylneuraminate -> CoA + n-acetyl-7-o-acetylneuraminate | cytosol | - | Casd1 | -
SIAACTE: N-Acyl-O-Acetylneuraminate O-Acetylesterase | h2o + n-acetyl-7-o-acetylneuraminate -> 2 H+ + acetate + n-acetylneuraminate | cytosol | - | Siae | -
r0097: Acetate:CoA ligase (AMP-forming) Pyruvate metabolism EC:6.2.1.1 | atp c10h12n5o13p3 + H+ + acetate -> diphosphate + acetyl adenylate | cytosol | 6.2.1.1 | Acss2 or Acss1 | -
r1164: EC:2.3.1.26 | chsterol c + palmitoyl-coa (n-c16:0coa) -> CoA + cholesterol-ester-palm | endoplasmic reticulum | - | Soat1 or Soat2 | -
r1172: EC:3.1.1.13 | h2o + cholesterol-ester-palm -> H+ + chsterol c + hexadecanoate (n-c16:0) | endoplasmic reticulum | - | Lipa or Cel | -
r1165: EC:2.3.1.26 | chsterol c + trans-hexadec-2-enoyl-coa -> CoA + cholesterol-ester-palmn | endoplasmic reticulum | - | Soat1 or Soat2 | -
r1174: EC:3.1.1.13 | h2o + cholesterol-ester-palmn -> H+ + chsterol c + hexadecenoate (n-c16:1) | endoplasmic reticulum | - | Lipa or Cel or Soat1 or Soat2 | -
r1166: Sterol O-Acyltransferase | chsterol c + stearoyl-coa (n-c18:0coa) -> CoA + cholest-5-en-3beta-yl octadecanoate | endoplasmic reticulum | - | Soat1 or Soat2 | -
r1175: Sterol Esterase | h2o + cholest-5-en-3beta-yl octadecanoate -> H+ + chsterol c + octadecanoate (n-c18:0) | endoplasmic reticulum | - | Lipa or Cel | -
r1167: EC:2.3.1.26 | chsterol c + octadecenoyl-coa (n-c18:1coa) -> CoA + cholesterol-ester-ol | endoplasmic reticulum | - | Soat1 or Soat2 | -
r1177: EC:3.1.1.13 | h2o + cholesterol-ester-ol -> H+ + chsterol c + octadecenoate (n-c18:1) | endoplasmic reticulum | - | Soat1 or Soat2 or Lipa or Cel | -
r1168: EC:2.3.1.26 | chsterol c + linoleic coenzyme a -> CoA + Cholesteryl linoleate | endoplasmic reticulum | - | Soat1 or Soat2 | -
r1179: EC:3.1.1.13 | h2o + Cholesteryl linoleate -> H+ + chsterol c + Linoleic Acid | endoplasmic reticulum | - | Soat1 or Soat2 or Lipa or Cel | -
r1169: EC:2.3.1.26 | chsterol c + gamma-linolenoyl-coa -> CoA + cholesterol-ester-ala | endoplasmic reticulum | - | Soat1 or Soat2 | -
r1181: EC:3.1.1.13 | h2o + cholesterol-ester-ala -> H+ + chsterol c + alpha-linolenic acid, c18:3, n-3 | endoplasmic reticulum | - | Soat1 or Soat2 or Lipa or Cel | -
r1170: EC:2.3.1.26 | chsterol c + gamma-linolenoyl-coa -> CoA + cholesterol-ester-gla | endoplasmic reticulum | - | Soat1 or Soat2 | -
r1182: EC:3.1.1.13 | h2o + cholesterol-ester-gla -> H+ + chsterol c + gamma-linolenic acid | endoplasmic reticulum | - | Soat1 or Soat2 or Lipa or Cel | -
r1171: EC:2.3.1.26 | chsterol c + c20:4-coa -> CoA + cholesteryl arachidonate, cholesterol-ester (20:4, delta 5,8,11,14) | endoplasmic reticulum | - | Soat1 or Soat2 | -
r1183: EC:3.1.1.13 | h2o + cholesteryl arachidonate, cholesterol-ester (20:4, delta 5,8,11,14) -> H+ + chsterol c + arachidonic acid | endoplasmic reticulum | - | Soat1 or Soat2 or Lipa or Cel | -
SOAT3: EC:2.3.1.26 | chsterol c + 9-octadecenoyl-coa; cis-9-octadecenoyl-coa -> CoA + cholesterol-ester-ol | endoplasmic reticulum | - | Soat1 or Soat2 | -
r1431: 2-Deoxyuridine 5-Diphosphate:Oxidized-Thioredoxin 2-Oxidoreductase | h2o + dadp c10h12n5o9p2 + oxidized thioredoxin -> adp c10h12n5o10p2 + reduced thioredoxin | mitochondrion | - | Rrm2b and Rrm1 and Rrm2 | -
r1433: NADPH:Oxidized-Thioredoxin Oxidoreductase | NADP+ + reduced thioredoxin -> H+ + NADPH + oxidized thioredoxin | mitochondrion | - | Txnrd2 or Txnrd1 | -